Alanine, aspartate and glutamate metabolism in Anaplasma centrale (strain Israel)
Subsystem of Path2Models BMID000000140278, a genome-scale metabolic model of Anaplasma centrale (strain Israel). It holds 15 reactions and 12 genes.
The model assigns no subsystems; reactions are grouped by the KEGG pathway of their KEGG reaction, so a group may be only a fragment of its pathway. Arrows are two-way because the pipeline did not curate directions.

reaction | equation | compartment | EC | gene rule | PMID
MNXR55597_i: 5-phosphoribosylamine:diphosphate phospho-alpha-D-ribosyltransferase (glutamate-amidating) | H2O + L-glutamine zwitterion + 5-phosphoribosyl diphosphate <=> diphosphate(3-) + 5-phosphonato-D-ribosylaminium(1-) + L-glutamate | intracellular | 2.4.2.14 | ACIS_00073 | -
MNXR33037_i: hydrogen-carbonate:L-glutamine amido-ligase (ADP-forming, carbamate-phosphorylating) | H2O + 2 ATP + L-glutamine zwitterion + bicarbonate <=> 2 H(+) + carbamoyl phosphate(2-) + 2 ADP + L-glutamate + phosphate | intracellular | 6.3.5.5 | ACIS_00404 or ACIS_00537 | -
MNXR856_i: carbamoyl-phosphate:L-aspartate carbamoyltransferase | H(+) + N-carbamoyl-L-aspartate(2-) + phosphate <=> carbamoyl phosphate(2-) + L-aspartate(1-) | intracellular | 2.1.3.2 | ACIS_00644 | -
MNXR54990_i: IMP:L-aspartate ligase (GDP-forming) | H(+) + IMP(2-) + L-aspartate(1-) + GTP <=> 2 H(+) + GDP(2-) + N(6)-(1,2-dicarboxylatoethyl)-AMP(4-) + phosphate | intracellular | 6.3.4.4 | ACIS_00485 | -
MNXR514_i: N6-(1,2-dicarboxyethyl)AMP AMP-lyase (fumarate-forming) | AMP + fumarate(2-) <=> N(6)-(1,2-dicarboxylatoethyl)-AMP(4-) | intracellular | 4.3.2.2 | ACIS_00917 | -
MNXR32641_i: L-Aspartate:2-oxoglutarate aminotransferase | oxaloacetate + L-glutamate <=> 2-oxoglutarate + L-aspartate(1-) | intracellular | 2.6.1.1 | ACIS_00791 | -
MNXR32818_i: L-glutamate:NAD+ oxidoreductase (deaminating) | H2O + NAD(+) + L-glutamate <=> H(+) + NADH(2-) + NH4(+) + 2-oxoglutarate | intracellular | 1.4.1.2, 1.4.1.3, 1.4.1.4 | ACIS_00825 or ACIS_00791 | -
MNXR31608_i: L-glutamate:NAD+ oxidoreductase (transaminating) | H(+) + NADH(2-) + 2-oxoglutarate + L-glutamine zwitterion <=> NAD(+) + 2 L-glutamate | intracellular | 1.4.1.14 | ACIS_00791 or ACIS_00825 | -
MNXR32767_i: L-Glutamate:ammonia ligase (ADP-forming) | H(+) + L-glutamine zwitterion + ADP + phosphate <=> NH4(+) + ATP + L-glutamate | intracellular | 6.3.1.2 | ACIS_00194 or ACIS_01066 | -
MNXR32068_i: (S)-1-pyrroline-5-carboxylate:NAD+ oxidoreductase | 2 H2O + (S)-1-pyrroline-5-carboxylate + NAD(+) <=> H(+) + NADH(2-) + L-glutamate | intracellular | 1.5.1.-, 1.5.1.12 | ACIS_00730 | -
MNXR32829_i: (S)-1-pyrroline-5-carboxylate:NADP+ oxidoreductase | 2 H2O + (S)-1-pyrroline-5-carboxylate + NADP(+) <=> H(+) + NADPH + L-glutamate | intracellular | 1.5.1.12 | ACIS_00730 | -
MNXR37162_i: L-glutamine:D-fructose-6-phosphate isomerase (deaminating) | L-glutamine zwitterion + beta-D-fructofuranose 6-phosphate(2-) <=> 2-ammonio-2-deoxy-D-glucopyranose 6-phosphate(1-) + L-glutamate | intracellular | 2.6.1.16 | ACIS_00337 | -
MNXR32746_i: L-Glutamine amidohydrolase | H2O + L-glutamine zwitterion <=> NH4(+) + L-glutamate | intracellular | 1.4.1.13, 1.4.7.1, 3.5.1.2, 3.5.1.38, 4.3.3.6, 6.3.5.4, 6.3.5.5 | ACIS_00194 or ACIS_01066 | -
MNXR31609_i: L-Glutamate:NADP+ oxidoreductase (transaminating) | H(+) + 2-oxoglutarate + L-glutamine zwitterion + NADPH <=> NADP(+) + 2 L-glutamate | intracellular | 1.4.1.13 | ACIS_00791 or ACIS_00825 | -
MNXR33333_i: L-Glutamate:NADP+ oxidoreductase (deaminating) | H2O + NADP(+) + L-glutamate <=> H(+) + NH4(+) + 2-oxoglutarate + NADPH | intracellular | 1.4.1.13, 1.4.1.2, 1.4.1.3, 1.4.1.4 | ACIS_00791 or ACIS_00825 | -

Genes: ACIS_00073, ACIS_00917, ACIS_00485, ACIS_00404, ACIS_00537, ACIS_00644, ACIS_00791, ACIS_00825, ACIS_00194, ACIS_01066, ACIS_00730, ACIS_00337